AGORA 1.03 Listeria monocytogenes 4a L99: Glycine, serine, alanine, and threonine metabolism
Organism: Listeria monocytogenes 4a L99
19 reactions and 19 genes.

1. L-2-amino-3-oxobutanoate decarboxylation (spontaneous) (AOBUTDs), EC 1.1.1.381
   L-2-amino-3-oxobutanoic acid + H+ -> ammonioacetone + CO2  (cytosol)

2. aspartate kinase, irreversible (ASPKi)
   L-aspartate(1-) + ATP -> 4-Phospho-L-aspartate + ADP  (cytosol)
   Genes: 565047.3.peg.2408 or 565047.3.peg.1515 or 565047.3.peg.1229

3. aspartate-semialdehyde dehydrogenase (ASAD), EC 1.2.1.11
   L-Aspartate 4-semialdehyde + NADP+ + phosphate <-> 4-Phospho-L-aspartate + H+ + NADPH  (cytosol)
   Genes: 565047.3.peg.1516

4. glycerate dehydrogenase (GLYD)
   H+ + 3-hydroxypyruvate + NADH <-> D-glycerate + NAD+  (cytosol)
   Genes: 565047.3.peg.64

5. Glycerate dehydrogenase (NADP) (GLYDy)
   H+ + 3-hydroxypyruvate + NADPH <-> D-glycerate + NADP+  (cytosol)
   Genes: 565047.3.peg.64

6. homoserine dehydrogenase (NADH) (HSDx)
   L-homoserine + NAD+ <-> L-Aspartate 4-semialdehyde + H+ + NADH  (cytosol)
   Genes: 565047.3.peg.2581

7. homoserine dehydrogenase (NADPH) (HSDy), EC 1.1.1.3
   L-homoserine + NADP+ <-> L-Aspartate 4-semialdehyde + H+ + NADPH  (cytosol)
   Genes: 565047.3.peg.2581

8. homoserine kinase (HSK), EC 2.7.1.39
   ATP + L-homoserine -> ADP + H+ + O-phosphonato-L-homoserine(2-)  (cytosol)
   Genes: 565047.3.peg.2579

9. Threonine Synthase (THRS), EC 4.2.3.1
   H2O + O-phosphonato-L-homoserine(2-) -> phosphate + L-threonine  (cytosol)
   Genes: 565047.3.peg.2580

10. Threonine aldolase (THRAi)
   L-threonine -> acetaldehyde + Glycine  (cytosol)
   Genes: 565047.3.peg.331

11. glycine-cleavage complex (GCCa), EC 1.4.4.2
   Glycine + H+ + Lipoylprotein -> S-Aminomethyldihydrolipoylprotein + CO2  (cytosol)
   Genes: 565047.3.peg.1425 or 565047.3.peg.1426

12. glycine cleavage complex (GCCb), EC 2.1.2.10
   S-Aminomethyldihydrolipoylprotein + 5,6,7,8-Tetrahydrofolate -> Dihydrolipolprotein + 5,10-Methylenetetrahydrofolate + Ammonium  (cytosol)
   Genes: 565047.3.peg.2456 and 565047.3.peg.1424

13. glycine-cleavage complex (GCCc), EC 1.8.1.4
   Dihydrolipolprotein + NAD+ -> H+ + Lipoylprotein + NADH  (cytosol)
   Genes: (565047.3.peg.2456 and 565047.3.peg.1425 and 565047.3.peg.1426) or (565047.3.peg.2456)

14. Glycine Hydroxymethyltransferase, Reversible (GHMT2r), EC 2.1.2.1
   L-serine + 5,6,7,8-Tetrahydrofolate <-> Glycine + H2O + 5,10-Methylenetetrahydrofolate  (cytosol)
   Genes: 565047.3.peg.2573

15. L-Threonine Deaminase (THRD_L), EC 4.3.1.19
   L-threonine -> 2-Oxobutanoate + Ammonium  (cytosol)
   Genes: 565047.3.peg.2068

16. 3-Phospho-D-glycerateNAD+ 2-oxidoreductase (PGCDr)
   3-Phospho-D-glycerate + NAD+ <-> 3-phosphonatooxypyruvate(3-) + H+ + NADH  (cytosol)
   Genes: 565047.3.peg.1763 or 565047.3.peg.2932

17. Phosphoserine Transaminase (PSERT), EC 2.6.1.52
   3-phosphonatooxypyruvate(3-) + L-glutamate(1-) -> 2-Oxoglutarate + O-Phospho-L-serine  (cytosol)
   Genes: 565047.3.peg.2933

18. Phosphoserine Phosphatase (L-Serine) (PSP_L), EC 3.1.3.3
   H2O + O-Phospho-L-serine -> phosphate + L-serine  (cytosol)
   Genes: 565047.3.peg.919

19. phosphoserine phosphatase (d_Serine) (PSP_D), EC 3.1.3.3
   H2O + D-O-Phosphoserine -> phosphate + D-serine  (cytosol)
   Genes: 565047.3.peg.919

Genes: 565047.3.peg.1516, 565047.3.peg.2408, 565047.3.peg.1515, 565047.3.peg.1229, 565047.3.peg.1425, 565047.3.peg.1426, 565047.3.peg.2456, 565047.3.peg.1424, 565047.3.peg.2573, 565047.3.peg.64, 565047.3.peg.2581, 565047.3.peg.2579, 565047.3.peg.1763, 565047.3.peg.2932, 565047.3.peg.2933, 565047.3.peg.919, 565047.3.peg.331, 565047.3.peg.2068, 565047.3.peg.2580